Glutamate metabolism in Escherichia coli str. K-12 substr. MG1655
Subsystem of EC_iCH360_unadjusted_kcats (klamt-lab/COBRA-k), a genome-scale metabolic model of Escherichia coli str. K-12 substr. MG1655. It holds 5 reactions and 4 genes.
The model file names no subsystems; reactions are grouped by the subsystem or pathway that their identifiers have in BiGG, VMH, KEGG or MetaCyc, so a group may be only a fragment of its pathway.

reaction | equation | compartment | EC | gene rule | PMID
Glutaminase | L-Glutamine + H2O -> L-Glutamate + Ammonium | cytosol | 6.3.5.2, 4.3.3.6, 6.3.5.5, 1.4.7.1, 6.3.5.4, 3.5.1.2, 6.3.4.2, 1.4.1.13, 3.5.1.38 | ASNSYNB-CPLX | -
Glutamate dehydrogenase (NADP) | L-Glutamate + H2O + NADP+ -> 2-Oxoglutarate + H+ + NADPH + Ammonium | cytosol | 1.4.1.13, 1.4.1.3, 1.4.1.4 | GDHA-CPLX | -
Glutamate synthase (NADPH) | 2-Oxoglutarate + L-Glutamine + H+ + NADPH -> 2 L-Glutamate + NADP+ | cytosol | 1.4.1.13 | GLUTAMATESYN-CPLX | -
Glutamine synthetase | ATP + L-Glutamate + Ammonium -> ADP + L-Glutamine + H+ + Phosphate | cytosol | 6.3.1.2 | GLUTAMINESYN-OLIGOMER | -
Glutamate dehydrogenase (NADP) | 2-Oxoglutarate + H+ + NADPH + Ammonium -> L-Glutamate + H2O + NADP+ | cytosol | 1.4.1.13, 1.4.1.3, 1.4.1.4 | GDHA-CPLX | -